Pathway: Metabolic pathways - Mycobacterium cookii (part 9 of 9)
KEGG pathway mcoo01100
Organism: Mycobacterium cookii (Prokaryotes > Bacteria > Actinomycetota > Mycobacterium)
The steps and any description are KEGG's general ones. This genome's genes are matched to them by orthology.

[Further reactions]
  Ethanol <=> Acetaldehyde. Ethanol + NADP+ <=> Acetaldehyde + NADPH + H+ (R00746, EC 1.1.1.2). Catalysed by alcohol dehydrogenase (NADP+): adhC (MCOO_48620).
  Ethanol <=> Acetaldehyde. Ethanol + NAD+ <=> Acetaldehyde + NADH + H+ (R00754, EC 1.1.1.1). Catalysed by S-(hydroxymethyl)glutathione dehydrogenase / alcohol dehydrogenase: MCOO_25760; alcohol dehydrogenase, propanol-preferring: adhA.
  2-(alpha-Hydroxyethyl)thiamine diphosphate <=> Acetaldehyde. Acetaldehyde + Thiamin diphosphate <=> 2-(alpha-Hydroxyethyl)thiamine diphosphate (R00755, EC 4.1.1.1). Catalysed by pyruvate decarboxylase: MCOO_01670.
  Mannitol <=> D-Fructose. Mannitol + NAD+ <=> D-Fructose + NADH + H+ (R00868, EC 1.1.1.67). Catalysed by mannitol 2-dehydrogenase: mtlD (MCOO_22870), MCOO_22890.
  D-Sorbitol <=> D-Fructose. D-Sorbitol + NAD+ <=> D-Fructose + NADH + H+ (R00875, EC 1.1.1.14). Catalysed by L-iditol 2-dehydrogenase: MCOO_34810.
  Dolichyl phosphate D-mannose <=> GDP-mannose + Dolichyl phosphate. GDP-mannose + Dolichyl phosphate <=> GDP + Dolichyl phosphate D-mannose (R01009, EC 2.4.1.83). Catalysed by dolichol-phosphate mannosyltransferase: MCOO_10940.
  D-Ribose <=> D-Ribose 5-phosphate. ATP + D-Ribose <=> ADP + D-Ribose 5-phosphate (R01051, EC 2.7.1.15). Catalysed by ribokinase: rbsK (MCOO_14930).
  Butanal <=> Butanoyl-CoA. Butanal + CoA + NAD+ <=> Butanoyl-CoA + NADH + H+ (R01172, EC 1.2.1.10). Catalysed by acetaldehyde dehydrogenase: MCOO_26860, mhpF.
  O-Acetyl-L-homoserine <=> L-Homocysteine. O-Acetyl-L-homoserine + Hydrogen sulfide <=> L-Homocysteine + Acetate (R01287, EC 2.5.1.49). Catalysed by O-acetylhomoserine (thiol)-lyase: cysD_2, metC.
  Cob(I)alamin <=> Cobamide coenzyme. ATP + Cob(I)alamin <=> Triphosphate + Cobamide coenzyme (R01492, EC 2.5.1.17). Catalysed by cob(I)alamin adenosyltransferase: MCOO_17270.
  Pyridoxal <=> Pyridoxine. Pyridoxine + NADP+ <=> Pyridoxal + NADPH + H+ (R01708, EC 1.1.1.65). Catalysed by pyridoxine 4-dehydrogenase: MCOO_03100, MCOO_39970.
  Pyridoxal <=> Pyridoxamine. Pyridoxamine + H2O + Oxygen <=> Pyridoxal + Ammonia + Hydrogen peroxide (R01710, EC 1.4.3.5). Catalysed by pyridoxamine 5'-phosphate oxidase: pdxH.
  Pyridoxal <=> Pyridoxine. Pyridoxine + Oxygen <=> Pyridoxal + Hydrogen peroxide (R01711, EC 1.4.3.5). Catalysed by pyridoxamine 5'-phosphate oxidase: pdxH.
  (R)-S-Lactoylglutathione <=> (R)-Lactate. (R)-S-Lactoylglutathione + H2O <=> Glutathione + (R)-Lactate (R01736, EC 3.1.2.6). Catalysed by hydroxyacylglutathione hydrolase: MCOO_03590, MCOO_13900.
  2-Keto-D-gluconic acid <=> D-Gluconic acid. D-Gluconic acid + FAD <=> 2-Keto-D-gluconic acid + FADH2 (R01741, EC 1.1.99.3). Catalysed by gluconate 2-dehydrogenase gamma chain: MCOO_01930.
  O-Acetyl-L-homoserine <=> L-Homoserine. Acetyl-CoA + L-Homoserine <=> CoA + O-Acetyl-L-homoserine (R01776, EC 2.3.1.31). Catalysed by homoserine O-acetyltransferase/O-succinyltransferase: metX; homoserine O-succinyltransferase/O-acetyltransferase: MCOO_29930.
  O-Acetyl-L-homoserine <=> L-Homocysteine. O-Acetyl-L-homoserine + Thiosulfate + Thioredoxin + H+ <=> L-Homocysteine + Sulfite + Thioredoxin disulfide + Acetate (R02026). Catalysed by cystathionine gamma-synthase: metB; O-acetylhomoserine (thiol)-lyase: cysD_2, metC.
  Imidazole-4-acetaldehyde <=> Imidazole-4-acetate. Imidazole-4-acetaldehyde + NAD+ + H2O <=> Imidazole-4-acetate + NADH + H+ (R04065, EC 1.2.1.3). Catalysed by aldehyde dehydrogenase (NAD+): MCOO_07400, MCOO_15890, MCOO_16910, aldA_1, aldA_2, MCOO_33510, MCOO_33900, MCOO_34510, MCOO_35820.
  N-Methylhistamine <=> Methylimidazole acetaldehyde. N-Methylhistamine + H2O + Oxygen <=> Methylimidazole acetaldehyde + Ammonia + Hydrogen peroxide (R04674, EC 1.4.3.4). Catalysed by monoamine oxidase: aofH.
  Nicotinamide-beta-riboside <=> Nicotinamide. Nicotinamide-beta-riboside + Orthophosphate <=> Nicotinamide + alpha-D-Ribose 1-phosphate (R02294, EC 2.4.2.1). Catalysed by purine-nucleoside phosphorylase: punA.
  Nicotinamide D-ribonucleotide <=> NAD+. NAD+ + H2O <=> AMP + Nicotinamide D-ribonucleotide (R00103, EC 3.6.1.22, 3.6.1.9). Catalysed by NAD+ diphosphatase: nudC; nucleoside triphosphate diphosphatase: mazG.
  Nicotinamide D-ribonucleotide <=> NAD+. ATP + Nicotinamide D-ribonucleotide <=> Diphosphate + NAD+ (R00137, EC 2.7.7.18). Catalysed by nicotinate-nucleotide adenylyltransferase: nadD.
  Nicotinamide D-ribonucleotide <=> Nicotinate D-ribonucleotide. Nicotinamide D-ribonucleotide + H2O <=> Nicotinate D-ribonucleotide + Ammonia (R02322, EC 3.5.1.42). Catalysed by nicotinamide-nucleotide amidase: MCOO_02020.
  Deoxycytidine <=> Deoxyuridine. Deoxycytidine + H2O <=> Deoxyuridine + Ammonia (R02485, EC 3.5.4.5). Catalysed by cytidine deaminase: MCOO_43960.
  Deoxyuridine <=> Uracil. Deoxyuridine + Orthophosphate <=> Uracil + 2-Deoxy-D-ribose 1-phosphate (R02484, EC 2.4.2.4, 2.4.2.1). Catalysed by thymidine phosphorylase: deoA; purine-nucleoside phosphorylase: punA.
  (R)-S-Lactoylglutathione <=> Methylglyoxal. (R)-S-Lactoylglutathione <=> Glutathione + Methylglyoxal (R02530, EC 4.4.1.5). Catalysed by lactoylglutathione lyase: MCOO_10720.
  beta-D-Fructose 6-phosphate <=> alpha-D-Glucose 6-phosphate. alpha-D-Glucose 6-phosphate <=> beta-D-Fructose 6-phosphate (R02740, EC 5.3.1.9). Catalysed by glucose-6-phosphate isomerase: pgi.
  2-Deoxy-D-ribose 5-phosphate <=> D-Glyceraldehyde 3-phosphate. 2-Deoxy-D-ribose 5-phosphate <=> D-Glyceraldehyde 3-phosphate + Acetaldehyde (R01066, EC 4.1.2.4). Catalysed by deoxyribose-phosphate aldolase: deoC (MCOO_39160).
  2-Deoxy-D-ribose 5-phosphate <=> Deoxyribose. 2-Deoxy-D-ribose 5-phosphate + ADP <=> Deoxyribose + ATP (R02750, EC 2.7.1.15). Catalysed by ribokinase: rbsK.
  3-Oxoacyl-[acyl-carrier protein] <=> (3R)-3-Hydroxyacyl-[acyl-carrier protein]. (3R)-3-Hydroxyacyl-[acyl-carrier protein] + NADP+ <=> 3-Oxoacyl-[acyl-carrier protein] + NADPH + H+ (R02767, EC 1.1.1.100). Catalysed by 3-oxoacyl-[acyl-carrier protein] reductase: MCOO_07990, MCOO_08200, MCOO_08340, fabG2, MCOO_24290, MCOO_24460, MCOO_26180, MCOO_27170, fabG4, MCOO_47730, MCOO_48080.
  UDP-N-acetylmuramoyl-L-alanine <=> UDP-N-acetylmuramoyl-L-alanyl-D-glutamate. ATP + UDP-N-acetylmuramoyl-L-alanine + D-Glutamate <=> ADP + Orthophosphate + UDP-N-acetylmuramoyl-L-alanyl-D-glutamate (R02783, EC 6.3.2.9). Catalysed by UDP-N-acetylmuramoylalanine--D-glutamate ligase: murD (MCOO_11640).
  UDP-N-acetylmuramoyl-L-alanyl-gamma-D-glutamyl-L-lysine <=> UDPMurNAc(oyl-L-Ala-D-gamma-Glu-L-Lys-D-Ala-D-Ala). ATP + UDP-N-acetylmuramoyl-L-alanyl-gamma-D-glutamyl-L-lysine + D-Alanyl-D-alanine <=> ADP + Orthophosphate + UDPMurNAc(oyl-L-Ala-D-gamma-Glu-L-Lys-D-Ala-D-Ala) (R04573, EC 6.3.2.10). Catalysed by UDP-N-acetylmuramoyl-tripeptide--D-alanyl-D-alanine ligase: murF.
  UDPMurNAc(oyl-L-Ala-D-gamma-Glu-L-Lys-D-Ala-D-Ala) <=> MurAc(oyl-L-Ala-D-gamma-Glu-L-Lys-D-Ala-D-Ala)-diphospho-undecaprenol. UDPMurNAc(oyl-L-Ala-D-gamma-Glu-L-Lys-D-Ala-D-Ala) + di-trans,poly-cis-Undecaprenyl phosphate <=> UMP + MurAc(oyl-L-Ala-D-gamma-Glu-L-Lys-D-Ala-D-Ala)-diphospho-undecaprenol (R05629, EC 2.7.8.13). Catalysed by phospho-N-acetylmuramoyl-pentapeptide-transferase: mraY.
  MurAc(oyl-L-Ala-D-gamma-Glu-L-Lys-D-Ala-D-Ala)-diphospho-undecaprenol <=> Undecaprenyl-diphospho-N-acetylmuramoyl-(N-acetylglucosamine)-L-alanyl-gamma-D-glutamyl-L-lysyl-D-alanyl-D-alanine. MurAc(oyl-L-Ala-D-gamma-Glu-L-Lys-D-Ala-D-Ala)-diphospho-undecaprenol + UDP-N-acetyl-alpha-D-glucosamine <=> Undecaprenyl-diphospho-N-acetylmuramoyl-(N-acetylglucosamine)-L-alanyl-gamma-D-glutamyl-L-lysyl-D-alanyl-D-alanine + UDP (R05662, EC 2.4.1.227). Catalysed by UDP-N-acetylglucosamine--N-acetylmuramyl-(pentapeptide) pyrophosphoryl-undecaprenol N-acetylglucosamine transferase: murG.
  Undecaprenyl-diphospho-N-acetylmuramoyl-(N-acetylglucosamine)-L-alanyl-gamma-D-glutamyl-L-lysyl-D-alanyl-D-alanine <=> Undecaprenyl-diphospho-N-acetylmuramoyl-(N-acetylglucosamine)-L-alanyl-D-isoglutaminyl-L-lysyl-D-alanyl-D-alanine. ATP + Undecaprenyl-diphospho-N-acetylmuramoyl-(N-acetylglucosamine)-L-alanyl-gamma-D-glutamyl-L-lysyl-D-alanyl-D-alanine + Ammonia <=> ADP + Orthophosphate + Undecaprenyl-diphospho-N-acetylmuramoyl-(N-acetylglucosamine)-L-alanyl-D-isoglutaminyl-L-lysyl-D-alanyl-D-alanine (R05030, EC 6.3.5.13). Catalysed by lipid II isoglutaminyl synthase (glutamine-hydrolysing): cobQ2 (MCOO_28910); lipid II isoglutaminyl synthase (glutamine-hydrolysing): MCOO_28900.
  XTP <=> Xanthosine 5'-phosphate. XTP + H2O <=> Xanthosine 5'-phosphate + Diphosphate (R02720, EC 3.6.1.66). Catalysed by XTP/dITP diphosphohydrolase: MCOO_17020.
  5-Hydroxyindoleacetaldehyde <=> Serotonin. Serotonin + H2O + Oxygen <=> 5-Hydroxyindoleacetaldehyde + Ammonia + Hydrogen peroxide (R02908, EC 1.4.3.4). Catalysed by monoamine oxidase: aofH.
  Pantetheine <=> Pantetheine 4'-phosphate. ATP + Pantetheine <=> ADP + Pantetheine 4'-phosphate (R02971, EC 2.7.1.33). Catalysed by type I pantothenate kinase: coaA; type III pantothenate kinase: coaX.
  UDP-N-acetylmuramoyl-L-alanine <=> UDP-N-acetylmuramate. ATP + UDP-N-acetylmuramate + L-Alanine <=> ADP + Orthophosphate + UDP-N-acetylmuramoyl-L-alanine (R03193, EC 6.3.2.8). Catalysed by UDP-N-acetylmuramate--alanine ligase: murC (MCOO_11610).
  O-Acetyl-L-homoserine <=> L-Cystathionine. O-Acetyl-L-homoserine + L-Cysteine <=> L-Cystathionine + Acetate (R03217, EC 2.5.1.48). Catalysed by cystathionine gamma-synthase: metB.
  4-Trimethylammoniobutanal <=> 4-Trimethylammoniobutanoate. 4-Trimethylammoniobutanal + NAD+ + H2O <=> 4-Trimethylammoniobutanoate + NADH + H+ (R03283, EC 1.2.1.3). Catalysed by aldehyde dehydrogenase (NAD+): MCOO_07400, MCOO_15890, MCOO_16910, aldA_1, aldA_2, MCOO_33510, MCOO_33900, MCOO_34510, MCOO_35820.
  3-(2,3-Dihydroxyphenyl)propanoate <=> 2-Hydroxy-6-oxonona-2,4-diene-1,9-dioate. 3-(2,3-Dihydroxyphenyl)propanoate + Oxygen <=> 2-Hydroxy-6-oxonona-2,4-diene-1,9-dioate (R04376, EC 1.13.11.16). Catalysed by 2,3-dihydroxyphenylpropionate 1,2-dioxygenase: mhpB.
  2-Carboxy-2,5-dihydro-5-oxofuran-2-acetate <=> 2-Oxo-2,3-dihydrofuran-5-acetate. 2-Carboxy-2,5-dihydro-5-oxofuran-2-acetate <=> 2-Oxo-2,3-dihydrofuran-5-acetate + CO2 (R03470, EC 4.1.1.44). Catalysed by 4-carboxymuconolactone decarboxylase: MCOO_01710, pcaC_1 (MCOO_03050), MCOO_16510, MCOO_24320, pcaC_3 (MCOO_25660), MCOO_32160, MCOO_33430.
  Cyanate <=> Carbamate. Cyanate + H+ + HCO3- <=> CO2 + Carbamate (R03546, EC 4.2.1.104). Catalysed by cyanate lyase: cynS (MCOO_41190).
  Carbamate <=> Carbamoyl phosphate. ATP + Carbamate <=> ADP + Carbamoyl phosphate (R01395, EC 6.3.5.5). Catalysed by carbamoyl-phosphate synthase large subunit: carB; carbamoyl-phosphate synthase small subunit: carA.
  D-Allose 6-phosphate <=> D-Allulose 6-phosphate (R09030, EC 5.3.1.6). Catalysed by ribose 5-phosphate isomerase B: rpiB.
  L-Selenocysteine <=> L-Alanine + Hydrogen selenide. L-Selenocysteine + Reduced acceptor <=> Hydrogen selenide + L-Alanine + Acceptor (R03599, EC 4.4.1.16). Catalysed by cysteine desulfurase / selenocysteine lyase: csd2 (MCOO_05120), csd1 (MCOO_13850).
  Aminoacetone <=> Methylglyoxal. Aminoacetone + H2O + Oxygen <=> Methylglyoxal + Ammonia + Hydrogen peroxide (R02529, EC 1.4.3.4). Catalysed by monoamine oxidase: aofH.
  Phylloquinone <=> Phylloquinol. Phylloquinone + NADH + H+ <=> Phylloquinol + NAD+ (R03816, EC 1.6.5.2). Catalysed by NAD(P)H dehydrogenase (quinone): MCOO_34290, MCOO_37730.
  Glutaminyl-tRNA <=> L-Glutamyl-tRNA(Gln). Glutaminyl-tRNA + L-Glutamate + Orthophosphate + ADP <=> L-Glutamyl-tRNA(Gln) + L-Glutamine + ATP + H2O (R03905, EC 6.3.5.7). Catalysed by aspartyl-tRNA(Asn)/glutamyl-tRNA(Gln) amidotransferase subunit A: gatA (MCOO_49260); aspartyl-tRNA(Asn)/glutamyl-tRNA(Gln) amidotransferase subunit B: gatB (MCOO_49290); aspartyl-tRNA(Asn)/glutamyl-tRNA(Gln) amidotransferase subunit C: MCOO_49250.
  3-Hydroxyisovaleryl-CoA <=> 3-Methylcrotonyl-CoA. 3-Hydroxyisovaleryl-CoA <=> 3-Methylcrotonyl-CoA + H2O (R04137, EC 4.2.1.17). Catalysed by enoyl-CoA hydratase: echA12_1, echA14, echA8, echA17; 3-hydroxyacyl-CoA dehydrogenase / enoyl-CoA hydratase / 3-hydroxybutyryl-CoA epimerase: MCOO_23660.
  (2S,3S)-3-Hydroxy-2-methylbutanoyl-CoA <=> 2-Methylacetoacetyl-CoA. (2S,3S)-3-Hydroxy-2-methylbutanoyl-CoA + NAD+ <=> 2-Methylacetoacetyl-CoA + NADH + H+ (R04203, EC 1.1.1.35). Catalysed by 3-hydroxyacyl-CoA dehydrogenase / enoyl-CoA hydratase / 3-hydroxybutyryl-CoA epimerase: MCOO_23660.
  (2S,3S)-3-Hydroxy-2-methylbutanoyl-CoA <=> 2-Methylbut-2-enoyl-CoA. (2S,3S)-3-Hydroxy-2-methylbutanoyl-CoA <=> 2-Methylbut-2-enoyl-CoA + H2O (R04204, EC 4.2.1.17). Catalysed by enoyl-CoA hydratase: echA12_1, echA14, echA8, echA17; 3-hydroxyacyl-CoA dehydrogenase / enoyl-CoA hydratase / 3-hydroxybutyryl-CoA epimerase: MCOO_23660.
  2-Methylbut-2-enoyl-CoA <=> (S)-2-Methylbutanoyl-CoA. (S)-2-Methylbutanoyl-CoA + Acceptor <=> 2-Methylbut-2-enoyl-CoA + Reduced acceptor (R03172, EC 1.3.8.5, 1.3.8.7). Catalysed by acyl-CoA dehydrogenase: MCOO_08000, MCOO_09960, fadE13, MCOO_24250, MCOO_24300, MCOO_29380, MCOO_29510, MCOO_31150, MCOO_33750, fadE1, fadE2, acd_2, MCOO_46480, fadE23; short-chain 2-methylacyl-CoA dehydrogenase: MCOO_15620.
  4-Hydroxyphenylethanol <=> 4-Hydroxyphenylacetaldehyde. 4-Hydroxyphenylethanol + NAD+ <=> 4-Hydroxyphenylacetaldehyde + NADH + H+ (R04304, EC 1.1.1.90). Catalysed by aryl-alcohol dehydrogenase: MCOO_07490.
  3-(3-Hydroxyphenyl)propanoic acid <=> 3-(2,3-Dihydroxyphenyl)propanoate. 3-(3-Hydroxyphenyl)propanoic acid + Oxygen + NADH + H+ <=> 3-(2,3-Dihydroxyphenyl)propanoate + H2O + NAD+ (R06786, EC 1.14.13.127). Catalysed by 3-(3-hydroxy-phenyl)propionate hydroxylase: mhpA_1, mhpA_2, mhpA_3, mhpA_4.
  Phenylpropanoate <=> cis-3-(Carboxy-ethyl)-3,5-cyclo-hexadiene-1,2-diol. Phenylpropanoate + Oxygen + NADH + H+ <=> cis-3-(Carboxy-ethyl)-3,5-cyclo-hexadiene-1,2-diol + NAD+ (R06782, EC 1.14.12.19). Catalysed by 3-phenylpropionate/trans-cinnamate dioxygenase ferredoxin reductase component: MCOO_09240.
  5-Hydroxyindoleacetaldehyde <=> 5-Hydroxyindoleacetate. 5-Hydroxyindoleacetaldehyde + NAD+ + H2O <=> 5-Hydroxyindoleacetate + H+ + NADH (R04903, EC 1.2.1.3). Catalysed by aldehyde dehydrogenase (NAD+): MCOO_07400, MCOO_15890, MCOO_16910, aldA_1, aldA_2, MCOO_33510, MCOO_33900, MCOO_34510, MCOO_35820.
  5-Hydroxykynurenamine <=> 4,6-Dihydroxyquinoline. 5-Hydroxykynurenamine + H2O + Oxygen <=> 4,6-Dihydroxyquinoline + Ammonia + Hydrogen peroxide + H2O (R04908, EC 1.4.3.4). Catalysed by monoamine oxidase: aofH.
  Se-Methyl-L-selenocysteine <=> Methaneselenol. Se-Methyl-L-selenocysteine + H2O <=> Pyruvate + Ammonia + Methaneselenol (R09366, EC 4.4.1.1). Catalysed by cystathionine gamma-lyase: MCOO_34650.
  L-Selenocysteine <=> L-Selenocystathionine. O-Phosphorylhomoserine + L-Selenocysteine <=> L-Selenocystathionine + Orthophosphate (R04944, EC 2.5.1.48). Catalysed by cystathionine gamma-synthase: metB.
  Selenohomocysteine <=> L-Selenomethionine. Selenohomocysteine + 5-Methyltetrahydropteroyltri-L-glutamate <=> L-Selenomethionine + Tetrahydropteroyltri-L-glutamate (R09365, EC 2.1.1.13, 2.1.1.14). Catalysed by 5-methyltetrahydrofolate--homocysteine methyltransferase: MCOO_11340; 5-methyltetrahydropteroyltriglutamate--homocysteine methyltransferase: metE.
  L-Selenomethionine <=> Methaneselenol. L-Selenomethionine + H2O <=> Methaneselenol + Ammonia + 2-Oxobutanoate (R04770, EC 4.4.1.1). Catalysed by cystathionine gamma-lyase: MCOO_34650.
  L-Selenomethionine <=> Selenomethionyl-tRNA(Met). ATP + L-Selenomethionine + tRNA(Met) <=> AMP + Diphosphate + Selenomethionyl-tRNA(Met) (R04773, EC 6.1.1.10). Catalysed by methionyl-tRNA synthetase: metG (MCOO_21750).
  L-Selenocysteine <=> L-Selenocystathionine. O-Succinyl-L-homoserine + L-Selenocysteine <=> L-Selenocystathionine + Succinate (R04946, EC 2.5.1.48). Catalysed by cystathionine gamma-synthase: metB.
  trans-3-Chloroacrylic acid <=> trans-3-Chloroallyl aldehyde. trans-3-Chloroallyl aldehyde + H2O <=> trans-3-Chloroacrylic acid + 2 H+ (R05237, EC 1.2.1.3). Catalysed by aldehyde dehydrogenase (NAD+): MCOO_07400, MCOO_15890, MCOO_16910, aldA_1, aldA_2, MCOO_33510, MCOO_33900, MCOO_34510, MCOO_35820.
  trans-3-Chloroallyl aldehyde <=> trans-3-Chloro-2-propene-1-ol. trans-3-Chloro-2-propene-1-ol + NAD+ <=> trans-3-Chloroallyl aldehyde + NADH + H+ (R05233, EC 1.1.1.1). Catalysed by S-(hydroxymethyl)glutathione dehydrogenase / alcohol dehydrogenase: MCOO_25760; alcohol dehydrogenase, propanol-preferring: adhA.
  trans-3-Chloro-2-propene-1-ol <=> trans-1,3-Dichloropropene. trans-1,3-Dichloropropene + H2O <=> trans-3-Chloro-2-propene-1-ol + Hydrochloric acid (R05367, EC 3.8.1.5). Catalysed by haloalkane dehalogenase: dhmA2 (MCOO_28880), MCOO_29190.
  cis-3-Chloroacrylic acid <=> cis-3-Chloroallyl aldehyde. cis-3-Chloroallyl aldehyde + H2O <=> cis-3-Chloroacrylic acid + 2 H+ (R05238, EC 1.2.1.3). Catalysed by aldehyde dehydrogenase (NAD+): MCOO_07400, MCOO_15890, MCOO_16910, aldA_1, aldA_2, MCOO_33510, MCOO_33900, MCOO_34510, MCOO_35820.
  cis-3-Chloroallyl aldehyde <=> cis-3-Chloro-2-propene-1-ol. cis-3-Chloro-2-propene-1-ol + NAD+ <=> cis-3-Chloroallyl aldehyde + NADH + H+ (R05234, EC 1.1.1.1). Catalysed by S-(hydroxymethyl)glutathione dehydrogenase / alcohol dehydrogenase: MCOO_25760; alcohol dehydrogenase, propanol-preferring: adhA.
  cis-3-Chloro-2-propene-1-ol <=> cis-1,3-Dichloropropene. cis-1,3-Dichloropropene + H2O <=> cis-3-Chloro-2-propene-1-ol + Hydrochloric acid (R05368, EC 3.8.1.5). Catalysed by haloalkane dehalogenase: dhmA2, MCOO_29190.
  Chloroacetic acid <=> Chloroacetaldehyde. Chloroacetaldehyde + NAD+ + H2O <=> Chloroacetic acid + NADH + H+ (R05286, EC 1.2.1.3). Catalysed by aldehyde dehydrogenase (NAD+): MCOO_07400, MCOO_15890, MCOO_16910, aldA_1, aldA_2, MCOO_33510, MCOO_33900, MCOO_34510, MCOO_35820.
  2-Chloroethanol <=> 1,2-Dichloroethane. 1,2-Dichloroethane + H2O <=> 2-Chloroethanol + Hydrochloric acid (R05284, EC 3.8.1.5). Catalysed by haloalkane dehalogenase: dhmA2, MCOO_29190.
  Chloroacetic acid <=> Glycolate. Chloroacetic acid + H2O <=> Glycolate + Hydrochloric acid (R05287, EC 3.8.1.2). Catalysed by 2-haloacid dehalogenase: dehII (MCOO_25360).
  Adipyl-CoA <=> 5-Carboxy-2-pentenoyl-CoA. Adipyl-CoA + FAD <=> 5-Carboxy-2-pentenoyl-CoA + FADH2 (R06943, EC 1.3.99.-). Catalysed by acyl-CoA dehydrogenase: MCOO_16850.
  cis-2-Chloro-4-carboxymethylenebut-2-en-1,4-olide <=> 2-Chloromaleylacetate. cis-2-Chloro-4-carboxymethylenebut-2-en-1,4-olide + H2O <=> 2-Chloromaleylacetate (R05511, EC 3.1.1.45). Catalysed by carboxymethylenebutenolidase: MCOO_01790, MCOO_09620, MCOO_10980.
  Biuret <=> Urea-1-carboxylate. Biuret + H2O <=> Urea-1-carboxylate + Ammonia (R05563, EC 3.5.1.84). Catalysed by biuret amidohydrolase: MCOO_16470.
  4'-Hydroxyacetophenone <=> 4-Hydroxyphenyl acetate. 4'-Hydroxyacetophenone + NADPH + H+ + Oxygen <=> 4-Hydroxyphenyl acetate + NADP+ + H2O (R06892, EC 1.14.13.84). Catalysed by 4-hydroxyacetophenone monooxygenase: MCOO_43040.
  4-Fluoromuconolactone <=> 2-Maleylacetate. 4-Fluoromuconolactone + H2O <=> 2-Maleylacetate + Hydrofluoric acid (R08121, EC 3.1.1.45). Catalysed by carboxymethylenebutenolidase: MCOO_01790, MCOO_09620, MCOO_10980.
  1-Keto-D-chiro-inositol <=> 2,4,6/3,5-Pentahydroxycyclohexanone (R09952, EC 5.3.99.11). Catalysed by 2-keto-myo-inositol isomerase: MCOO_22950.
  Linamarin <=> Acetone cyanohydrin. Linamarin + H2O <=> Acetone cyanohydrin + beta-D-Glucose (R10040, EC 3.2.1.21). Catalysed by beta-glucosidase: MCOO_01720.
  (S)-2-Aminobutanoate <=> 2-Oxobutanoate. (S)-2-Aminobutanoate + 2-Oxoglutarate <=> 2-Oxobutanoate + L-Glutamate (R10991, EC 2.6.1.42). Catalysed by branched-chain amino acid aminotransferase: ilvE.
  (S)-2-Aminobutanoate <=> gamma-L-Glutamyl-L-2-aminobutyrate. ATP + L-Glutamate + (S)-2-Aminobutanoate <=> ADP + Orthophosphate + gamma-L-Glutamyl-L-2-aminobutyrate (R10993, EC 6.3.2.2). Catalysed by glutamate---cysteine ligase: egtA.
  Triacylated phosphatidyl-myo-inositol tetramannoside <=> Triacylated phosphatidyl-myo-inositol pentamannoside. beta-D-Mannosylphosphodecaprenol + Triacylated phosphatidyl-myo-inositol tetramannoside <=> Decaprenol phosphate + Triacylated phosphatidyl-myo-inositol pentamannoside (R11997, EC 2.4.1.-). Catalysed by alpha-1,2-mannosyltransferase: pimE (MCOO_19600).
  Bilirubin <=> Biliverdin. Bilirubin + Oxidised coenzyme F420-(gamma-Glu)n <=> Biliverdin + Reduced coenzyme F420-(gamma-Glu)n (R12481, EC 1.3.98.-). Catalysed by F420H(2)-dependent biliverdin reductase: MCOO_11030, MCOO_39740.
  Daidzin <=> Daidzein. Daidzin + H2O <=> Daidzein + beta-D-Glucose (R13051, EC 3.2.1.21). Catalysed by beta-glucosidase: MCOO_01720.
  1,3,4,6-Tetrachloro-1,4-cyclohexadiene + H2O <=> 2,4,5-Trichloro-2,5-cyclohexadiene-1-ol + Hydrochloric acid (R05369, EC 3.8.1.5). Catalysed by haloalkane dehalogenase: dhmA2, MCOO_29190.
  2,4,5-Trichloro-2,5-cyclohexadiene-1-ol + H2O <=> 2,5-Dichloro-2,5-cyclohexadiene-1,4-diol + Hydrochloric acid (R05370, EC 3.8.1.5). Catalysed by haloalkane dehalogenase: dhmA2, MCOO_29190.

[Other genes on the map]
  MCOO_21190: fatty acid desaturase [K00507; EC 1.14.19.1]
  MCOO_24890: fatty acid desaturase [K00507; EC 1.14.19.1]
  MCOO_24900: fatty acid desaturase [K00507; EC 1.14.19.1]
  MCOO_20570: hypothetical protein [K01822; EC 5.3.3.1]
  MCOO_25770: hypothetical protein [K01822; EC 5.3.3.1]
  MCOO_26700: hypothetical protein [K01822; EC 5.3.3.1]
  atpB (MCOO_17360): ATP synthase subunit a [K02108]
  atpFH (MCOO_17330): ATP synthase subunit b-delta [K02109, K02113]
  atpF (MCOO_17340): ATP synthase subunit b [K02109]
  atpE (MCOO_17350): ATP synthase subunit c [K02110]
  atpA (MCOO_17320): ATP synthase subunit alpha [K02111; EC 7.1.2.2, 7.2.2.1]
  atpD (MCOO_17300): ATP synthase subunit beta [K02112; EC 7.1.2.2, 7.2.2.1]
  atpC (MCOO_17290): ATP synthase epsilon chain [K02114]
  atpG (MCOO_17310): ATP synthase gamma chain [K02115]
  ctaD_1 (MCOO_13550): putative cytochrome c oxidase subunit 1 [K02274; EC 7.1.1.9]
  ctaD_2 (MCOO_48640): putative cytochrome c oxidase subunit 1 [K02274; EC 7.1.1.9]
  ctaC (MCOO_12070): cytochrome c oxidase subunit 2 [K02275; EC 7.1.1.9]
  ctaE (MCOO_12000): putative cytochrome c oxidase subunit 3 [K02276; EC 7.1.1.9]
  pbpB (MCOO_11710): penicillin-binding protein B [K03587; EC 3.4.16.4]
  MCOO_08490: dehydrogenase [K03885; EC 1.6.5.9]
  ndh (MCOO_09120): NADH dehydrogenase [K03885; EC 1.6.5.9]
  MCOO_21790: dehydrogenase [K03885; EC 1.6.5.9]
  MCOO_40470: NADH dehydrogenase [K03885; EC 1.6.5.9]
  qcrC (MCOO_12010): cytochrome bc1 complex cytochrome c subunit [K03889; EC 7.1.1.8]
  MCOO_12020: ubiquinol-cytochrome c reductase iron-sulfur subunit [K03890; EC 7.1.1.8]
  qcrB (MCOO_12030): cytochrome bc1 complex cytochrome b subunit [K03891; EC 7.1.1.8]
  pbpA (MCOO_31300): penicillin-binding protein A [K05364]
  dacB2 (MCOO_00280): D-alanyl-D-alanine carboxypeptidase [K07258; EC 3.4.16.4]
  dacB1 (MCOO_43870): D-alanyl-D-alanine carboxypeptidase [K07258; EC 3.4.16.4]
  MCOO_27880: D-alanyl-D-alanine carboxypeptidase/D-alanyl-D-alanine-endopeptidase [K07259; EC 3.4.16.4, 3.4.21.-]
  aftA (MCOO_30250): arabinofuranosyltransferase AftA [K13686; EC 2.4.2.46]
  aftB (MCOO_30390): terminal beta-(1->2)-arabinofuranosyltransferase [K13687; EC 2.4.2.-]
  MCOO_06530: mannosyltransferase [K14340; EC 2.4.1.-]
  MCOO_10180: membrane protein [K14340; EC 2.4.1.-]
  sapM (MCOO_44050): acid phosphatase [K21302; EC 3.1.3.64]
  desA3 (MCOO_04110): NADPH-dependent stearoyl-CoA 9-desaturase [K22769; EC 1.14.19.-]
  MCOO_05740: fatty acid desaturase [K22769; EC 1.14.19.-]
  MCOO_32530: fatty acid desaturase [K22769; EC 1.14.19.-]
  MCOO_34240: fatty acid desaturase [K22769; EC 1.14.19.-]
  MCOO_35450: stearoyl-CoA 9-desaturase [K22769; EC 1.14.19.-]
  MCOO_44920: stearoyl-CoA 9-desaturase [K22769; EC 1.14.19.-]
  MCOO_04120: stearoyl-CoA 9-desaturase [K22770]
  MCOO_34230: oxidoreductase [K22770]
  MCOO_44910: NADPH oxidoreductase [K22770]
  ctaF (MCOO_12060): putative cytochrome c oxidase polypeptide 4 [K27109; EC 7.1.1.9]
  MCOO_44580: cell wall biosynthesis protein [K27775]

[Modules complete in this genome]
  Valine/isoleucine biosynthesis, pyruvate => valine / 2-oxobutanoate => isoleucine (M00019)
  Serine biosynthesis, glycerate-3P => serine (M00020)
  Cysteine biosynthesis, serine => cysteine (M00021)
  GABA (gamma-Aminobutyrate) shunt (M00027)
  C10-C20 isoprenoid biosynthesis, bacteria (M00364)
  C10-C20 isoprenoid biosynthesis, archaea (M00365)
  Histidine biosynthesis, PRPP => histidine (M00026)
  Ornithine biosynthesis, glutamate => ornithine (M00028)
  Methionine degradation (M00035)
  De novo purine biosynthesis, PRPP + glutamine => IMP (M00048)
  Adenine ribonucleotide biosynthesis, IMP => ADP,ATP (M00049)
  Guanine ribonucleotide biosynthesis, IMP => GDP,GTP (M00050)
  Pyrimidine ribonucleotide biosynthesis, UMP => UDP/UTP,CDP/CTP (M00052)
  Deoxyribonucleotide biosynthesis, ADP/GDP/CDP/UDP => dATP/dGTP/dCTP/dUTP (M00053)
  beta-Oxidation, acyl-CoA synthesis (M00086)
  Cysteine biosynthesis, homocysteine + serine => cysteine (M00338)
  NADH:quinone oxidoreductase, prokaryotes (M00144)
  Citrate cycle, first carbon oxidation, oxaloacetate => 2-oxoglutarate (M00010)
  Glyoxylate cycle (M00012)
  Glycolysis, core module involving three-carbon compounds (M00002)
  Gluconeogenesis, oxaloacetate => fructose-6P (M00003)
  Pentose phosphate pathway (Pentose phosphate cycle) (M00004)
  PRPP biosynthesis, ribose-5P => PRPP (M00005)
  Pentose phosphate pathway, oxidative phase, glucose-6P => ribulose-5P (M00006)
  Glycolysis (Embden-Meyerhof pathway), glucose => pyruvate (M00001)
  NAD biosynthesis, aspartate => quinolinate => NAD (M00115)
  Pantothenate biosynthesis, valine/L-aspartate => pantothenate (M00119)
  Pentose phosphate pathway, non-oxidative phase, fructose-6P => ribose-5P (M00007)
  Proline biosynthesis, glutamate => proline (M00015)
  Lysine biosynthesis, succinyl-DAP pathway, aspartate => lysine (M00016)
  Threonine biosynthesis, aspartate => homoserine => threonine (M00018)
  Coenzyme A biosynthesis, pantothenate => CoA (M00120)
  Cobalamin biosynthesis, cobyrinate a,c-diamide => cobalamin (M00122)
  Biotin biosynthesis, pimeloyl-ACP/CoA => biotin (M00123)
  C5 isoprenoid biosynthesis, non-mevalonate pathway (M00096)
  Lycopene biosynthesis, geranylgeranyl-PP => lycopene (M00097)
  Acylglycerol degradation (M00098)
  Propanoyl-CoA metabolism, propanoyl-CoA => succinyl-CoA (M00741)
  Assimilatory sulfate reduction, sulfate => H2S (M00176)
  Trans-cinnamate degradation, trans-cinnamate => acetyl-CoA (M00545)
  Cytochrome bc1 complex respiratory unit (M00151)
  Cytochrome c oxidase, prokaryotes (M00155)
  UDP-Glc biosynthesis, Glc => UDP-Glc (M00549)
  Glycine cleavage system (M00621)
  Galactose degradation, Leloir pathway, galactose => alpha-D-glucose-1P (M00632)
  UDP-Gal biosynthesis, Gal => UDP-Gal (M00554)
  Isoleucine biosynthesis, threonine => 2-oxobutanoate => isoleucine (M00570)
  F-type ATPase, prokaryotes and chloroplasts (M00157)
  Phosphate acetyltransferase-acetate kinase pathway, acetyl-CoA => acetate (M00579)
  Leucine biosynthesis, 2-oxoisovalerate => 2-oxoisocaproate (M00432)
  Fatty acid biosynthesis, initiation (M00082)
  Fatty acid biosynthesis, elongation (M00083)
  CAM (Crassulacean acid metabolism), dark (M00168)
  Pyruvate oxidation, pyruvate => acetyl-CoA (M00307)
  beta-Oxidation (M00087)
  Phosphatidylethanolamine (PE) biosynthesis, PA => PS => PE (M00093)
  Arginine biosynthesis, ornithine => arginine (M00844)
  Siroheme biosynthesis, glutamyl-tRNA => siroheme (M00846)
  dTDP-L-Rha biosynthesis, Glc-1P => dTDP-L-Rha (M00793)
  Glycogen biosynthesis, glucose-1P => glycogen/starch (M00854)
  Lipoic acid biosynthesis, plants and bacteria, octanoyl-ACP => dihydrolipoyl-E2/H (M00881)
  Pyrimidine deoxyribonucleotide biosynthesis, UDP => dTTP (M00938)
  Proline degradation, proline => glutamate (M00970)
  Proline metabolism (M00972)
  Heme biosynthesis, bacteria, glutamyl-tRNA => coproporphyrin III => heme (M00926)
  UDP-GlcNAc biosynthesis, prokaryotes, Fru-6P => UDP-GlcNAc (M00909)
  Pyridoxal phosphate biosynthesis, R5P + glyceraldehyde-3P + glutamine => pyridoxal-P (M00916)
  UDP-MurNAc biosynthesis, Fru-6P => UDP-MurNAc (M00995)
  UDP-GlcA/GalA biosynthesis, UDP-Glc => UDP-GlcA => UDP-GalA (M00999)
  Ergothioneine biosynthesis, bacteria, histidine => ergothioneine (M01062)
  Ornithine-ammonia cycle (M00978)
  Galactofuranan biosynthesis, decaprenyl phosphate + UDP-GlcNAc (+ dTDP-Rha/UDP-Galf) => GL-5 (M00888)
  Mycolic acid biosynthesis, meromycolic acid + alpha-carboxyacyl-CoA + trehalose => TMM => TDM/mAGP/GMM (M00887)
  UDP-Galf biosynthesis, UDP-Glc => UDP-Galf (M01004)
  GDP-Man biosynthesis, Fru-6P => GDP-Man (M01000)

[Related pathways]
  Glycolysis / Gluconeogenesis; Citrate cycle (TCA cycle); Pentose phosphate pathway; Pentose and glucuronate interconversions; Fructose and mannose metabolism; Galactose metabolism; Ascorbate and aldarate metabolism; Fatty acid biosynthesis; Fatty acid degradation; Steroid biosynthesis; Secondary bile acid biosynthesis; Ubiquinone and other terpenoid-quinone biosynthesis; Oxidative phosphorylation; Arginine biosynthesis; Purine metabolism; Pyrimidine metabolism; Alanine, aspartate and glutamate metabolism; Glycine, serine and threonine metabolism; Monobactam biosynthesis; Cysteine and methionine metabolism; Valine, leucine and isoleucine degradation; Valine, leucine and isoleucine biosynthesis; Lysine biosynthesis; Lysine degradation; Arginine and proline metabolism; Carbapenem biosynthesis; Histidine metabolism; Tyrosine metabolism; Phenylalanine metabolism; Chlorocyclohexane and chlorobenzene degradation; Benzoate degradation; Fluorobenzoate degradation; Tryptophan metabolism; Phenylalanine, tyrosine and tryptophan biosynthesis; Novobiocin biosynthesis; beta-Alanine metabolism; Taurine and hypotaurine metabolism; Selenocompound metabolism; Cyanoamino acid metabolism; D-Amino acid metabolism; Glutathione metabolism; Starch and sucrose metabolism; Other types of O-glycan biosynthesis; Mannose type O-glycan biosynthesis; Amino sugar and nucleotide sugar metabolism; Streptomycin biosynthesis; Polyketide sugar unit biosynthesis; Acarbose and validamycin biosynthesis; Lipopolysaccharide biosynthesis; O-Antigen nucleotide sugar biosynthesis; O-Antigen repeat unit biosynthesis; Exopolysaccharide biosynthesis; Peptidoglycan biosynthesis; Teichoic acid biosynthesis; Glycerolipid metabolism; Inositol phosphate metabolism; Glycerophospholipid metabolism; Lipoarabinomannan (LAM) biosynthesis; Arabinogalactan biosynthesis - Mycobacterium; alpha-Linolenic acid metabolism; Pyruvate metabolism; Dioxin degradation; Xylene degradation; Toluene degradation; Chloroalkane and chloroalkene degradation; Naphthalene degradation; Aminobenzoate degradation; Glyoxylate and dicarboxylate metabolism; Nitrotoluene degradation; Propanoate metabolism; Styrene degradation; Butanoate metabolism; C5-Branched dibasic acid metabolism; One carbon pool by folate; Methane metabolism; Carbon fixation by Calvin cycle; Other carbon fixation pathways; Thiamine metabolism; Riboflavin metabolism; Vitamin B6 metabolism; Nicotinate and nicotinamide metabolism; Pantothenate and CoA biosynthesis; Biotin metabolism; Lipoic acid metabolism; Folate biosynthesis; Porphyrin metabolism; Terpenoid backbone biosynthesis; Limonene degradation; Carotenoid biosynthesis; Pinene, camphor and geraniol degradation; Nitrogen metabolism; Sulfur metabolism; Caprolactam degradation; Degradation of flavonoids; Drug metabolism - other enzymes; Steroid degradation; Biosynthesis of various plant secondary metabolites; Biosynthesis of unsaturated fatty acids; Biosynthesis of siderophore group nonribosomal peptides; Biosynthesis of vancomycin group antibiotics; Biosynthesis of enediyne antibiotics
